One subsystem of Escherichia_coli_K12_SEED_model (yw595/SEED), a genome-scale metabolic model of Escherichia coli K-12: 7 reactions and 7 genes.

1. L-1-Pyrroline-5-carboxylate:NAD+ oxidoreductase, EC 1.5.1.12
   2 H2O + NAD + 1-Pyrroline-5-carboxylate <=> NADH + L-Glutamate + H+  (cytosol)
   Genes: peg.1002

2. putrescine:2-oxoglutarate aminotransferase, EC 2.6.1.29
   2-Oxoglutarate + Putrescine <=> L-Glutamate + 4-Aminobutanal  (cytosol)
   Genes: peg.3020

3. N2-succinyl-L-ornithine:2-oxoglutarate 5-aminotransferase, EC 2.6.1.81
   2-Oxoglutarate + N2-Succinyl-L-ornithine <=> L-Glutamate + N-Succinyl-L-glutamate 5-semialdehyde  (cytosol)
   Genes: peg.1731

4. N-succinyl-L-glutamate amidohydrolase, EC 3.5.1.96
   H2O + N-Succinyl-L-glutamate <=> L-Glutamate + Succinate  (cytosol)
   Genes: peg.1727

5. N-succinyl-L-glutamate 5-semialdehyde:NAD+ oxidoreductase, EC 1.2.1.71
   H2O + NAD + N-Succinyl-L-glutamate 5-semialdehyde <=> NADH + 2 H+ + N-Succinyl-L-glutamate  (cytosol)
   Genes: peg.1729

6. succinyl-CoA:L-arginine N2-succinyltransferase, EC 2.3.1.109
   L-Arginine + Succinyl-CoA => CoA + H+ + N2-Succinyl-L-arginine  (cytosol)
   Genes: peg.1730

7. N2-succinyl-L-arginine iminohydrolase (decarboxylating), EC 3.5.3.23
   2 H2O + 2 H+ + N2-Succinyl-L-arginine => CO2 + 2 NH3 + N2-Succinyl-L-ornithine  (cytosol)
   Genes: peg.1728

Subsystem: Arginine and Ornithine Degradation